AGORA2 Aeromonas veronii AMC34: Alanine and aspartate metabolism
Organism: Aeromonas veronii AMC34
14 reactions and 23 genes.

1. L-alanine dehydrogenase, EC 1.4.1.1
   L-alanine + H2O + NAD+ -> H+ + NADH + Ammonium + Pyruvate  (cytosol)
   Genes: 1073383.3.3225.peg

2. ala-L[c]:3-oxopropanoate aminotransferase, EC 2.6.1.18
   2-methyl-3-oxopropanoate + L-alanine <-> (S)-3-aminoisobutyric acid + Pyruvate  (cytosol)
   Genes: HMPREF1168_RS05130 or HMPREF1168_RS03210

3. Alanine Racemase, EC 5.1.1.1
   L-alanine <-> D-alanine  (cytosol)
   Genes: 1073383.3.3541.peg or 1073383.3.4060.peg

4. D-alanine--D-alanine ligase (EC 6.3.2.4)
   2 D-alanine + ATP -> ADP + D-Alanyl-D-alanine + H+ + phosphate  (cytosol)

5. D-Amino acid dehydrogenase, EC 1.4.99.1
   D-alanine + FAD + H2O -> FADH2 + Ammonium + Pyruvate  (cytosol)
   Genes: HMPREF1168_RS13590 or WP_005345267.1

6. N-Acetyl-L-Aspartate Amidohydrolase, EC 3.5.1.15
   N-acetyl-L-aspartate(2-) + H2O -> Acetate + L-aspartate  (cytosol)
   Genes: HMPREF1168_RS03295

7. Argininosuccinate Synthase, EC 6.3.4.5
   L-aspartate + ATP + L-citrulline -> AMP + N(omega)-(L-Arginino)succinate + H+ + Diphosphate  (cytosol)
   Genes: 1073383.3.413_23.peg

8. Argininosuccinate Lyase, EC 4.3.2.1
   N(omega)-(L-Arginino)succinate <-> L-arginine + Fumarate  (cytosol)
   Genes: 1073383.3.2006_25.peg or 1073383.3.414_26.peg

9. Asparagine Synthase (Glutamine-Hydrolysing), EC 6.3.5.4
   L-aspartate + ATP + L-glutamine + H2O -> AMP + L-asparagine + L-glutamate + H+ + Diphosphate  (cytosol)
   Genes: 1073383.3.2460_11.peg

10. L-Asparagine:hydroxylamine gamma-aspartyltransferase
   L-asparagine + H+ + Hydroxylamine <-> L-Aspartylhydroxamate + Ammonium  (cytosol)
   Genes: WP_005346116.1

11. L-Asparagine Amidohydrolase / Cyanoamino Acid Metabolism / Nitrogen Metabolism Ec:3.5.1.1 Ec:3.5.1.38
   L-asparagine + H2O -> L-aspartate + Ammonium  (cytosol)
   Genes: 1073383.3.1322_15.peg or 1073383.3.4007_16.peg

12. asparagine synthetase, EC 6.3.1.1
   L-aspartate + ATP + Ammonium -> AMP + L-asparagine + H+ + Diphosphate  (cytosol)
   Genes: 1073383.3.574.peg

13. L-aspartase, EC 4.3.1.1
   L-aspartate -> Fumarate + Ammonium  (cytosol)
   Genes: HMPREF1168_RS00850 or WP_005341227.1

14. Aspartate Transaminase, EC 2.6.1.1
   2-Oxoglutarate + L-aspartate <-> L-glutamate + Oxaloacetate  (cytosol)
   Genes: 1073383.3.1591.peg or 1073383.3.18.peg or 1073383.3.2103.peg or 1073383.3.3467.peg or 1073383.3.3494.peg